Pathway: Biosynthesis of amino acids - Ehrlichia japonica
KEGG pathway ehh01230
Organism: Ehrlichia japonica (Prokaryotes > Bacteria > Alphaproteobacteria > Ehrlichia)
Projected from a reference pathway through KEGG orthologs, so not all of it need apply to this organism.
Class: Pathway map

## Lysine biosynthesis, succinyl-DAP pathway, aspartate => lysine (module M00016, complete in this genome)
1) L-Aspartate => 4-Phospho-L-aspartate. ATP + L-Aspartate <=> ADP + 4-Phospho-L-aspartate (R00480, EC 2.7.2.4). Catalysed by aspartate kinase: EHF_0167.
2) 4-Phospho-L-aspartate => L-Aspartate 4-semialdehyde. L-Aspartate 4-semialdehyde + Orthophosphate + NADP+ <=> 4-Phospho-L-aspartate + NADPH + H+ (R02291, EC 1.2.1.11). Catalysed by aspartate-semialdehyde dehydrogenase: asd (EHF_0014).
3) L-Aspartate 4-semialdehyde => (2S,4S)-4-Hydroxy-2,3,4,5-tetrahydrodipicolinate. L-Aspartate 4-semialdehyde + Pyruvate <=> (2S,4S)-4-Hydroxy-2,3,4,5-tetrahydrodipicolinate + H2O (R10147, EC 4.3.3.7). Catalysed by 4-hydroxy-tetrahydrodipicolinate synthase: dapA (EHF_0727).
4) (2S,4S)-4-Hydroxy-2,3,4,5-tetrahydrodipicolinate => 2,3,4,5-Tetrahydrodipicolinate. 2,3,4,5-Tetrahydrodipicolinate + NAD+ + H2O <=> (2S,4S)-4-Hydroxy-2,3,4,5-tetrahydrodipicolinate + NADH + H+ (R04198, EC 1.17.1.8). Catalysed by 4-hydroxy-tetrahydrodipicolinate reductase: dapB (EHF_0387). Alternatively: 2,3,4,5-Tetrahydrodipicolinate + NADP+ + H2O <=> (2S,4S)-4-Hydroxy-2,3,4,5-tetrahydrodipicolinate + NADPH + H+ (R04199, EC 1.17.1.8). Catalysed by 4-hydroxy-tetrahydrodipicolinate reductase: dapB.
5) 2,3,4,5-Tetrahydrodipicolinate => N-Succinyl-2-L-amino-6-oxoheptanedioate. Succinyl-CoA + 2,3,4,5-Tetrahydrodipicolinate + H2O <=> CoA + N-Succinyl-2-L-amino-6-oxoheptanedioate (R04365, EC 2.3.1.117). Catalysed by 2,3,4,5-tetrahydropyridine-2,6-dicarboxylate N-succinyltransferase: dapD (EHF_0978).
6) N-Succinyl-2-L-amino-6-oxoheptanedioate => N-Succinyl-LL-2,6-diaminoheptanedioate. N-Succinyl-LL-2,6-diaminoheptanedioate + 2-Oxoglutarate <=> N-Succinyl-2-L-amino-6-oxoheptanedioate + L-Glutamate (R04475, EC 2.6.1.17). Catalysed by acetylornithine/N-succinyldiaminopimelate aminotransferase: argD (EHF_0774).
7) N-Succinyl-LL-2,6-diaminoheptanedioate => LL-2,6-Diaminoheptanedioate. N-Succinyl-LL-2,6-diaminoheptanedioate + H2O <=> Succinate + LL-2,6-Diaminoheptanedioate (R02734, EC 3.5.1.18). Catalysed by succinyl-diaminopimelate desuccinylase: dapE (EHF_0918).
8) LL-2,6-Diaminoheptanedioate <=> meso-2,6-Diaminoheptanedioate (R02735, EC 5.1.1.7). Catalysed by diaminopimelate epimerase: dapF (EHF_0983).
9) meso-2,6-Diaminoheptanedioate => L-Lysine. meso-2,6-Diaminoheptanedioate <=> L-Lysine + CO2 (R00451, EC 4.1.1.20). Catalysed by diaminopimelate decarboxylase: EHF_0429.

## Ornithine biosynthesis, glutamate => ornithine (module M00028, complete in this genome)
1) L-Glutamate => N-Acetyl-L-glutamate. Acetyl-CoA + L-Glutamate <=> CoA + N-Acetyl-L-glutamate (R00259, EC 2.3.1.1). Catalysed by glutamate N-acetyltransferase / amino-acid N-acetyltransferase: argJ (EHF_0601).
2) N-Acetyl-L-glutamate => N-Acetyl-L-glutamate 5-phosphate. ATP + N-Acetyl-L-glutamate <=> ADP + N-Acetyl-L-glutamate 5-phosphate (R02649, EC 2.7.2.8). Catalysed by acetylglutamate kinase: argB (EHF_0533).
3) N-Acetyl-L-glutamate 5-phosphate => N-Acetyl-L-glutamate 5-semialdehyde. N-Acetyl-L-glutamate 5-semialdehyde + Orthophosphate + NADP+ <=> N-Acetyl-L-glutamate 5-phosphate + NADPH + H+ (R03443, EC 1.2.1.38). Catalysed by N-acetyl-gamma-glutamyl-phosphate reductase: argC (EHF_0154).
4) N-Acetyl-L-glutamate 5-semialdehyde => N-Acetylornithine. N-Acetylornithine + 2-Oxoglutarate <=> N-Acetyl-L-glutamate 5-semialdehyde + L-Glutamate (R02283, EC 2.6.1.11). Catalysed by acetylornithine/N-succinyldiaminopimelate aminotransferase: argD.
5) N-Acetylornithine => L-Ornithine. N-Acetylornithine + L-Glutamate <=> L-Ornithine + N-Acetyl-L-glutamate (R02282, EC 2.3.1.35). Catalysed by glutamate N-acetyltransferase / amino-acid N-acetyltransferase: argJ.

## Pentose phosphate pathway, non-oxidative phase, fructose-6P => ribose-5P (module M00007, complete in this genome)
1) D-Fructose 6-phosphate + D-Glyceraldehyde 3-phosphate <=> D-Erythrose 4-phosphate + D-Xylulose 5-phosphate (R01067, EC 2.2.1.1). Catalysed by transketolase: tkt (EHF_0407).
2) D-Erythrose 4-phosphate + D-Fructose 6-phosphate <=> Sedoheptulose 7-phosphate + D-Glyceraldehyde 3-phosphate. Sedoheptulose 7-phosphate + D-Glyceraldehyde 3-phosphate <=> D-Erythrose 4-phosphate + D-Fructose 6-phosphate (R08575, EC 2.2.1.2). Catalysed by transaldolase: fsa (EHF_0520).
3) Sedoheptulose 7-phosphate + D-Glyceraldehyde 3-phosphate <=> D-Ribose 5-phosphate + D-Xylulose 5-phosphate (R01641, EC 2.2.1.1). Catalysed by transketolase: tkt.
4) D-Xylulose 5-phosphate <=> D-Ribulose 5-phosphate. D-Ribulose 5-phosphate <=> D-Xylulose 5-phosphate (R01529, EC 5.1.3.1). Catalysed by ribulose-phosphate 3-epimerase: rpe (EHF_0960).
5) D-Ribulose 5-phosphate <=> D-Ribose 5-phosphate. D-Ribose 5-phosphate <=> D-Ribulose 5-phosphate (R01056, EC 5.3.1.6). Catalysed by ribose 5-phosphate isomerase B: rpiB (EHF_0567).

## Citrate cycle, first carbon oxidation, oxaloacetate => 2-oxoglutarate (module M00010, complete in this genome)
1) Oxaloacetate + Acetyl-CoA => Citrate. Citrate + CoA <=> Acetyl-CoA + H2O + Oxaloacetate (R00351, EC 2.3.3.1). Catalysed by citrate synthase: gltA (EHF_0939).
2) Citrate => Isocitrate. Citrate <=> cis-Aconitate + H2O (R01325, EC 4.2.1.3). Catalysed by aconitate hydratase A / 2-methylisocitrate dehydratase: acnA (EHF_0145). Then: Isocitrate <=> cis-Aconitate + H2O (R01900, EC 4.2.1.3). Catalysed by aconitate hydratase A / 2-methylisocitrate dehydratase: acnA. Alternatively: Citrate <=> Isocitrate (R01324, EC 4.2.1.3). Catalysed by aconitate hydratase A / 2-methylisocitrate dehydratase: acnA.
3) Isocitrate => 2-Oxoglutarate. Isocitrate + NADP+ <=> Oxalosuccinate + NADPH + H+ (R01899, EC 1.1.1.42). Catalysed by isocitrate dehydrogenase: icd (EHF_0073). Then: Oxalosuccinate <=> 2-Oxoglutarate + CO2 (R00268, EC 1.1.1.42). Catalysed by isocitrate dehydrogenase: icd. Alternatively: Isocitrate + NADP+ <=> 2-Oxoglutarate + CO2 + NADPH + H+ (R00267, EC 1.1.1.42). Catalysed by isocitrate dehydrogenase: icd.

## Arginine biosynthesis, ornithine => arginine (module M00844, complete in this genome)
1) Carbamoyl phosphate + L-Ornithine => L-Citrulline. Carbamoyl phosphate + L-Ornithine <=> Orthophosphate + L-Citrulline (R01398, EC 2.1.3.3). Catalysed by ornithine carbamoyltransferase: argF (EHF_0963).
2) L-Citrulline + L-Aspartate => N-(L-Arginino)succinate. ATP + L-Citrulline + L-Aspartate <=> AMP + Diphosphate + N-(L-Arginino)succinate (R01954, EC 6.3.4.5). Catalysed by argininosuccinate synthase: argG (EHF_0604).
3) N-(L-Arginino)succinate => L-Arginine + Fumarate. N-(L-Arginino)succinate <=> Fumarate + L-Arginine (R01086, EC 4.3.2.1). Catalysed by argininosuccinate lyase: argH (EHF_0814).

## Glycolysis, core module involving three-carbon compounds (module M00002, partly present)
1) Glycerone phosphate <=> D-Glyceraldehyde 3-phosphate. D-Glyceraldehyde 3-phosphate <=> Glycerone phosphate (R01015, EC 5.3.1.1). Catalysed by triosephosphate isomerase (TIM): tpiA (EHF_0575).
2) D-Glyceraldehyde 3-phosphate <=> 3-Phospho-D-glyceroyl phosphate. D-Glyceraldehyde 3-phosphate + Orthophosphate + NAD+ <=> 3-Phospho-D-glyceroyl phosphate + NADH + H+ (R01061, EC 1.2.1.12). Catalysed by glyceraldehyde 3-phosphate dehydrogenase (phosphorylating): gap (EHF_0019).
3) 3-Phospho-D-glyceroyl phosphate <=> 3-Phospho-D-glycerate. ATP + 3-Phospho-D-glycerate <=> ADP + 3-Phospho-D-glyceroyl phosphate (R01512, EC 2.7.2.3). Catalysed by phosphoglycerate kinase: EHF_0981.
4) 3-Phospho-D-glycerate <=> 2-Phospho-D-glycerate. 2-Phospho-D-glycerate <=> 3-Phospho-D-glycerate (R01518, EC 5.4.2.12). Catalysed by 2,3-bisphosphoglycerate-independent phosphoglycerate mutase: gpmI (EHF_0451).
5) 2-Phospho-D-glycerate <=> Phosphoenolpyruvate. 2-Phospho-D-glycerate <=> Phosphoenolpyruvate + H2O (R00658, EC 4.2.1.11). Catalysed by enolase 1/2/3: eno (EHF_0487).
6) Phosphoenolpyruvate => Pyruvate. Reaction R00200. No gene is listed for this step.

## Further reactions
Shikimate 3-phosphate => 5-O-(1-Carboxyvinyl)-3-phosphoshikimate. Phosphoenolpyruvate + Shikimate 3-phosphate <=> Orthophosphate + 5-O-(1-Carboxyvinyl)-3-phosphoshikimate (R03460, EC 2.5.1.19). Catalysed by 3-phosphoshikimate 1-carboxyvinyltransferase: EHF_0806.
L-Methionine => S-Adenosyl-L-methionine. Orthophosphate + Diphosphate + S-Adenosyl-L-methionine <=> ATP + L-Methionine + H2O (R00177, EC 2.5.1.6). Catalysed by S-adenosylmethionine synthetase: metK (EHF_0013).
(S)-1-Pyrroline-5-carboxylate => L-Proline. L-Proline + NADP+ <=> (S)-1-Pyrroline-5-carboxylate + NADPH + H+ (R01251, EC 1.5.1.2). Catalysed by pyrroline-5-carboxylate reductase: EHF_0017.
Phenylpyruvate => L-Phenylalanine. L-Phenylalanine + 2-Oxoglutarate <=> Phenylpyruvate + L-Glutamate (R00694, EC 2.6.1.1). Catalysed by aspartate aminotransferase: EHF_0643.
3-(4-Hydroxyphenyl)pyruvate => L-Tyrosine. L-Tyrosine + 2-Oxoglutarate <=> 3-(4-Hydroxyphenyl)pyruvate + L-Glutamate (R00734, EC 2.6.1.1). Catalysed by aspartate aminotransferase: EHF_0643.
D-Ribose 5-phosphate => 5-Phospho-alpha-D-ribose 1-diphosphate. ATP + D-Ribose 5-phosphate <=> AMP + 5-Phospho-alpha-D-ribose 1-diphosphate (R01049, EC 2.7.6.1). Catalysed by ribose-phosphate pyrophosphokinase: prs (EHF_0147).
L-Aspartate <=> Oxaloacetate. L-Aspartate + 2-Oxoglutarate <=> Oxaloacetate + L-Glutamate (R00355, EC 2.6.1.1). Catalysed by aspartate aminotransferase: EHF_0643.
L-Glutamate => L-Glutamine. ATP + L-Glutamate + Ammonia <=> ADP + Orthophosphate + L-Glutamine (R00253, EC 6.3.1.2). Catalysed by glutamine synthetase: EHF_0854, glnA (EHF_0955).
Glycine <=> L-Serine. 5,10-Methylenetetrahydrofolate + Glycine + H2O <=> Tetrahydrofolate + L-Serine (R00945, EC 2.1.2.1). Catalysed by glycine hydroxymethyltransferase: EHF_0267.
(S)-1-Pyrroline-5-carboxylate => L-Proline. L-Proline + NAD+ <=> (S)-1-Pyrroline-5-carboxylate + NADH + H+ (R01248, EC 1.5.1.2). Catalysed by pyrroline-5-carboxylate reductase: EHF_0017.

## Modules complete in this genome
Ornithine biosynthesis, glutamate => ornithine (M00028)
Citrate cycle, first carbon oxidation, oxaloacetate => 2-oxoglutarate (M00010)
PRPP biosynthesis, ribose-5P => PRPP (M00005)
Pentose phosphate pathway, non-oxidative phase, fructose-6P => ribose-5P (M00007)
Lysine biosynthesis, succinyl-DAP pathway, aspartate => lysine (M00016)
Arginine biosynthesis, ornithine => arginine (M00844)
